# Cardiolipin Biosynthesis CL(16:1(11Z)/16:1(9Z)/18:0/20:1(11Z)) (PW012711)

Organism: Saccharomyces cerevisiae S288C
Source: YMDB

## Proteins
Probable 1-acyl-sn-glycerol-3-phosphate acyltransferase (SLC1, YDL052C, P33333); Glycerol-3-phosphate O-acyltransferase 1 (GPT1, YBL011W, P32784); Glycerol-3-phosphate O-acyltransferase 2 (GPT2, YKR067W, P36148); Lysophospholipid acyltransferase (ALE1, YOR175C, Q08548); CDP-diacylglycerol--glycerol-3-phosphate 3-phosphatidyltransferase (PGS1, YCL004W, P25578); Phosphatidate cytidylyltransferase (CDS1, YBR029C, P38221); Cardiolipin synthase (CRD1, YDL142C, Q07560); Lipase 5 (TGL5, YOR081C, Q12043); Lipase 4 (TGL4, YKR089C, P36165); Phosphatidylglycerophosphatase GEP4, mitochondrial (GEP4, YHR100C, P38812); Taz1p (N1NWI7); Cld1p (N1P9W4); Mitochondrial distribution and morphology protein 35 (MDM35, YKL053C-A, O60200); Mitochondrial distribution and morphology protein 10 (MDM10, YAL010C, P18409); Maintenance of mitochondrial morphology protein 1 (MMM1, YLL006W, P41800); Mitochondrial distribution and morphology protein 34 (MDM34, YGL219C, P53083); Phosphatidate cytidylyltransferase, mitochondrial (TAM41, YGR046W, P53230); Protein UPS1, mitochondrial (UPS1, YLR193C, Q05776); Lysophosphatidic acid:oleoyl-CoA acyltransferase 1 (LOA1, YPR139C, Q06508); Mitochondrial distribution and morphology protein 12 (MDM12, YOL009C, Q92328)

## Metabolites
Coenzyme A; Glycerol 3-phosphate; Pyrophosphate; LPA(16:0/0:0); Cytidine triphosphate; Palmityl-CoA; Dihydroxyacetone phosphate; Cytidine monophosphate; NADPH; NADP; hexadec-2-enoyl-CoA; palmitoyl-CoA; hydron; water; phosphate; PA(16:0/16:1(9Z)); CL(16:1(11Z)/16:1(9Z)/18:0/20:1(11Z)); 1-MLCL(0:0/16:0/16:0/16:0); 2-MLCL(16:0/16:0/16:0/0:0); CDP-DG(16:1(11Z)/16:1(9Z)); CDP-DG(18:0/20:1(11Z)); PA(16:1(11Z)/16:1(9Z)); PGP(16:1(11Z)/16:1(9Z)); PG(16:1(11Z)/16:1(9Z)); Glycerone phosphate

## Reactions of these enzymes among the pathway's metabolites
1. PA(16:1(11Z)/16:1(9Z)) + Hydrogen Ion + Cytidine triphosphate => Pyrophosphate + CDP-DG(16:1(11Z)/16:1(9Z)); enzyme: Phosphatidate cytidylyltransferase (CDS1), Phosphatidate cytidylyltransferase, mitochondrial (TAM41)
2. CDP-DG(16:1(11Z)/16:1(9Z)) + Glycerol 3-phosphate => PGP(16:1(11Z)/16:1(9Z)) + Hydrogen Ion + Cytidine monophosphate; enzyme: CDP-diacylglycerol--glycerol-3-phosphate 3-phosphatidyltransferase (PGS1)
3. PGP(16:1(11Z)/16:1(9Z)) + Water => Phosphate + PG(16:1(11Z)/16:1(9Z)); enzyme: Phosphatidylglycerophosphatase GEP4, mitochondrial (GEP4)
4. PG(16:1(11Z)/16:1(9Z)) + CDP-DG(18:0/20:1(11Z)) => Cytidine monophosphate + Hydrogen Ion + CL(16:1(11Z)/16:1(9Z)/18:0/20:1(11Z)); enzyme: Cardiolipin synthase (CRD1)
5. CL(16:1(11Z)/16:1(9Z)/18:0/20:1(11Z)) => 1-MLCL(0:0/16:0/16:0/16:0); enzyme: Cld1p (N1P9W4)
6. 2-MLCL(16:0/16:0/16:0/0:0) => CL(16:1(11Z)/16:1(9Z)/18:0/20:1(11Z)); enzyme: Taz1p (N1NWI7)